One subsystem of AGORA2 Enterococcus faecalis B5076, a genome-scale metabolic model of Enterococcus faecalis B5076, version 2.01: 16 reactions and 12 genes.

- cytosine + H2O + H+ -> Ammonium + uracil in the cytosol. Cytosine Deaminase (EC 3.5.4.1), encoded by SQU_RS05805 or SQU_RS08810 or SQU_RS05750 or SQU_RS08805.
- phosphate + Uridine <-> alpha-D-Ribose 1-phosphate + uracil in the cytosol. Pyrimidine-Nucleoside Phosphorylase (Uracil) (EC 2.4.2.2, 2.4.2.3), encoded by SQU_RS04520.
- cytosine + alpha-D-Ribose 1-phosphate <-> Cytidine + phosphate in the cytosol. pyrimidine nucleoside phosphorylase cytosine (EC 2.4.2.2), encoded by SQU_RS04520.
- Cytidine + H2O + H+ -> Ammonium + Uridine in the cytosol. Cytidine Deaminase (EC 3.5.4.5), encoded by SQU_RS04530.
- dCMP + H2O + H+ <-> dUMP + Ammonium in the cytosol. DCMP Deaminase (EC 3.5.4.12), encoded by SQU_RS14905.
- dUMP + H2O -> Deoxyuridine + phosphate in the cytosol. 5-Nucleotidase (dUMP) (EC 3.1.3.5, 3.1.3.89), encoded by SQU_RS04190.
- (S)-dihydroorotate + NAD+ -> H+ + NADH + Orotate in the cytosol. NAD dependent dihydoorotic acid dehydrogenase, encoded by 1157412.3.1577_11.peg or 1157412.3.1578_10.peg.
- 5,6-dihydrouracil + H2O -> N-carbamoyl-beta-alaninate + H+ in the cytosol. Dihydropyrimidinase (5, 6-Dihydrouracil) (EC 3.5.2.2), encoded by SQU_RS15360.
- 5,6-dihydrothymine + H2O -> 3-Ureidoisobutyrate + H+ in the cytosol. Dihydropyrimidinase (Dihydrothymine) (EC 3.5.2.2), encoded by SQU_RS15360.
- dUTP + H2O -> dUMP + H+ + Diphosphate in the cytosol. DUTP Diphosphatase (EC 3.6.1.-, 3.6.1.23, 3.6.1.9), encoded by SQU_RS04085.
- 5-Methylcytosine + H2O + H+ -> Ammonium + Thymine in the cytosol. 5-Methylcytosine aminohydrolase (EC 3.5.4.1), encoded by SQU_RS05750 or SQU_RS08805 or SQU_RS08810 or SQU_RS05805.
- H2O + UMP -> phosphate + Uridine in the cytosol. 5-Nucleotidase (UMP) (EC 3.1.3.5), encoded by SQU_RS04190.
- dCMP + H2O -> Deoxycytidine + phosphate in the cytosol. 5-Nucleotidase (dCMP) (EC 3.1.3.5, 3.1.3.89), encoded by SQU_RS04190.
- Deoxycytidine + H2O + H+ -> Deoxyuridine + Ammonium in the cytosol. Deoxycytidine Deaminase (EC 3.5.4.5), encoded by SQU_RS04530.
- CMP + H2O -> Cytidine + phosphate in the cytosol. 5-Nucleotidase (CMP) (EC 3.1.3.5, 3.1.3.91), encoded by SQU_RS04190.
- dTMP + H2O -> phosphate + Thymidine in the cytosol. 5-Nucleotidase (dTMP) (EC 3.1.3.35, 3.1.3.5, 3.1.3.89), encoded by SQU_RS04190.

Genes: SQU_RS05805, SQU_RS08810, SQU_RS05750, SQU_RS08805, SQU_RS04530, SQU_RS14905, 1157412.3.1577_11.peg, 1157412.3.1578_10.peg, SQU_RS15360, SQU_RS04085, SQU_RS04190, SQU_RS04520

Subsystem: Pyrimidine catabolism